One subsystem of AGORA2 Escherichia coli DEC3F, a genome-scale metabolic model of Escherichia coli DEC3F, version 2.01: 32 reactions and 54 genes.

- Glycitol + Nicotinamide adenine dinucleotide phosphate ⇌ Aldose + proton + Nicotinamide adenine dinucleotide phosphate - reduced in the cytosol. Alditol:NADP+ 1-oxidoreductase, encoded by WP_001186359.1.
- Glycitol + Nicotinamide adenine dinucleotide ⇌ Aldose + proton + Nicotinamide adenine dinucleotide - reduced in the cytosol. Alditol:NAD+ 1-oxidoreductase, encoded by WP_001186359.1.
- Nicotinamide adenine dinucleotide phosphate + D-glucitol ⇌ D-glucose + proton + Nicotinamide adenine dinucleotide phosphate - reduced in the cytosol. alpha-D-Glucose:NADP+ 1-oxidoreductase, encoded by WP_001186359.1.
- D-glucose ⇌ D-Fructose in the cytosol. xylose isomerase (EC 5.3.1.5), encoded by (BC72_RS03320 or WP_000847825.1 or WP_000364232.1 or WP_001149589.1) or (WP_000789986.1 or BC72_RS15515). MetaNetX MNXR93649.
- beta-D-Fructose 2-phosphate + Water ⇌ D-Fructose + proton + hydrogenphosphate in the cytosol. D-Fructose 2-phosphate phosphatase, encoded by WP_001302045.1.
- ATP + D-Fructose → ADP + D-Fructose 6-phosphate + proton in the cytosol. Hexokinase (D-Fructose:ATP) (EC 2.7.1.1, 2.7.1.4), no gene assigned. KEGG R00867; MetaNetX MNXR100614.
- ADP + D-Fructose 6-phosphate ⇌ AMP + D-Fructose 1,6-bisphosphate + proton in the cytosol. ADP:D-fructose-6-phosphate 1-phosphotransferase, encoded by WP_000621639.1 or BC72_RS02300 or WP_001384921.1.
- D-Mannitol 1-phosphate + Nicotinamide adenine dinucleotide ⇌ D-Fructose 6-phosphate + proton + Nicotinamide adenine dinucleotide - reduced in the cytosol. mannitol-1-phosphate 5-dehydrogenase (EC 1.1.1.17), encoded by (BC72_RS03190 or WP_000645403.1) or (BC72_RS03190 or WP_000645403.1). MetaNetX MNXR83262.
- D-Mannose 6-phosphate ⇌ D-Fructose 6-phosphate in the cytosol. Mannose-6-Phosphate Isomerase (EC 5.3.1.8), encoded by BC72_RS13335 or WP_001170636.1 or BC72_RS10500 or BC72_RS10435. KEGG R01819; MetaNetX MNXR101382.
- Nicotinamide adenine dinucleotide + D-Sorbitol 6-phosphate ⇌ D-Fructose 6-phosphate + proton + Nicotinamide adenine dinucleotide - reduced in the cytosol. sorbitol-6-phosphate dehydrogenase (EC 1.1.1.140), encoded by (BC72_RS15540 or BC72_RS07435 or WP_001195421.1) or (BC72_RS07435 or WP_001195421.1 or BC72_RS15540). MetaNetX MNXR84172.
- ATP + D-Fructose → ADP + D-Fructose 1-phosphate + proton in the cytosol. Ketohexokinase (EC 2.7.1.3), encoded by BC72_RS01015. Rhea 18148; KEGG R00866; MetaNetX MNXR100936.
- D-Fructose 1-phosphate ⇌ Dihydroxyacetone phosphate + D-Glyceraldehyde in the cytosol. D-Fructose 1-Phosphate D-Glyceraldehyde-3-Phosphate-Lyase (EC 4.1.2.13), encoded by BC72_RS06335 or WP_000440775.1. Rhea 30854; KEGG R02568; MetaNetX MNXR99460.
- L-Fuculose 1-phosphate ⇌ Dihydroxyacetone phosphate + (S)-lactaldehyde in the cytosol. L-fuculose 1-phosphate aldolase (EC 4.1.2.17), encoded by BC72_RS06960 or BC72_RS05355. MetaNetX MNXR82812.
- ATP + D-Glyceraldehyde → ADP + Glyceraldehyde 3-phosphate + proton in the cytosol. Triokinase (EC 2.7.1.28), encoded by WP_000706350.1 or WP_001301934.1 or BC72_RS20485. KEGG R01059; MetaNetX MNXR104940.
- 2-(alpha-D-Mannosyl)-3-phosphoglycerate + Water ⇌ proton + 2(alpha-D-Mannosyl)-D-glycerate + hydrogenphosphate in the cytosol. alpha-D-mannosyl-3-phosphoglycerate phosphohydrolase, encoded by WP_000213425.1.
- ATP + Erythritol ⇌ ADP + D-Erythritol 4-phosphate in the cytosol. ATP:erythritol 4-phosphotransferase, encoded by WP_000136788.1 or BC72_RS01400.
- beta-D-fructofuranose 2,6-bisphosphate(4-) + Water → D-Fructose 6-phosphate + hydrogenphosphate in the cytosol. Fructose-2, 6-Bisphosphate 2-Phosphatase (EC 3.1.3.46), encoded by BC72_RS20670. KEGG R02731; MetaNetX MNXR99466.
- L-fucose ⇌ L-fuculose in the cytosol. L-fucose isomerase (EC 5.3.1.25), encoded by BC72_RS06950 or WP_001033899.1. MetaNetX MNXR2192.
- ATP + L-fuculose → ADP + L-Fuculose 1-phosphate + proton in the cytosol. L-fuculokinase (EC 2.7.1.51), encoded by WP_000808390.1 or BC72_RS06945. MetaNetX MNXR2193.
- ATP + L-fucose → ADP + L-Fucose 1-phosphate + proton in the cytosol. Fucokinase (EC 2.7.1.52), encoded by BC72_RS09770 or WP_000091263.1. MetaNetX MNXR99595.
- ATP + D-Mannose → ADP + proton + D-Mannose 6-phosphate in the cytosol. Hexokinase (D-Mannose:ATP) (EC 2.7.1.1, 2.7.1.7), no gene assigned. Rhea 11031; KEGG R01326; MetaNetX MNXR95795.
- D-Mannose 1-phosphate ⇌ D-Mannose 6-phosphate in the cytosol. Phosphomannomutase (EC 5.4.2.8), encoded by BC72_RS10440. Rhea 11143; KEGG R01818; MetaNetX MNXR101729.
- GDP + proton + D-Mannose 1-phosphate → GDP-alpha-D-mannose(2-) + hydrogenphosphate in the cytosol. Mannose-1-Phosphate Guanylyltransferase (GDP) (EC 2.7.7.22), encoded by (BC72_RS10435 or BC72_RS10500) or (BC72_RS10500 or BC72_RS10435). Rhea 12908; KEGG R00883; MetaNetX MNXR101376.
- GDP-alpha-D-mannose(2-) → GDP-4-dehydro-6-deoxy-alpha-D-mannose(2-) + Water in the cytosol. GDP-D-Mannose Dehydratase (EC 4.2.1.47), encoded by BC72_RS10485 or WP_000169624.1 or BC72_RS10415 or WP_000048190.1. Rhea 23823; KEGG R00888; MetaNetX MNXR100377.
- GDP-4-dehydro-6-deoxy-alpha-D-mannose(2-) + proton + Nicotinamide adenine dinucleotide phosphate - reduced → GDP-L-fucose(2-) + Nicotinamide adenine dinucleotide phosphate in the cytosol. GDP-L-Fucose Synthase (EC 1.1.1.271), encoded by BC72_RS10420. Rhea 18888; KEGG R05692; MetaNetX MNXR100108.
- Water + mannotriose (beta-1,4) ⇌ D-Galactose + Melibiose in the cytosol. Alpha-galactosidase (EC 3.2.1.22), encoded by BC72_RS00430. MetaNetX MNXR79744.
- Water + D-Mannitol 1-phosphate → D-Mannitol + hydrogenphosphate in the cytosol. mannitol 1 phosphatase, encoded by BC72_RS17670. MetaNetX MNXR33003.
- L-Rhamnose ⇌ L-Rhamnulose in the cytosol. L-rhamnose isomerase (EC 5.3.1.14), encoded by (WP_001301857.1 or BC72_RS01515) or (BC72_RS01515 or WP_001301857.1). MetaNetX MNXR4630.
- ATP + L-Rhamnulose → ADP + proton + L-Rhamnulose 1-phosphate in the cytosol. rhamnulokinase (EC 2.7.1.5), encoded by WP_000144081.1 or BC72_RS01510. MetaNetX MNXR4631.
- Water + Nicotinamide adenine dinucleotide + Salicylaldehyde ⇌ 2 proton + Nicotinamide adenine dinucleotide - reduced + Salicylic acid, o-Hydroxybenzoic acid in the cytosol. salicylaldehyde:NAD+ oxidoreductase, encoded by BC72_RS04190 or WP_000799956.1.
- Nicotinamide adenine dinucleotide phosphate - reduced + L-Sorbose 1-phosphate ⇌ Nicotinamide adenine dinucleotide phosphate + D-Sorbitol 6-phosphate in the cytosol. L-sorbose 1-phosphate reductase (EC 1.1.1.-), encoded by WP_000858575.1 or BC72_RS15565. MetaNetX MNXR59462.
- Nicotinamide adenine dinucleotide phosphate + xylitol ⇌ proton + Nicotinamide adenine dinucleotide phosphate - reduced + aldehydo-D-xylose in the cytosol. Xylitol:NADP+ oxidoreductase (EC 1.1.1.179), encoded by WP_001186359.1.

Genes: WP_000621639.1, BC72_RS02300, WP_001384921.1, WP_001186359.1, WP_000213425.1, WP_001302045.1, WP_000136788.1, BC72_RS01400, BC72_RS06335, WP_000440775.1, BC72_RS20670, BC72_RS06950, WP_001033899.1, WP_000808390.1, BC72_RS06945, BC72_RS06960, BC72_RS05355, BC72_RS09770, WP_000091263.1, BC72_RS10420, BC72_RS10485, WP_000169624.1, BC72_RS10415, WP_000048190.1, BC72_RS01015, BC72_RS03190, WP_000645403.1, BC72_RS10435, BC72_RS10500, BC72_RS13335, WP_001170636.1, BC72_RS00430, BC72_RS17670, BC72_RS10440, WP_001301857.1, BC72_RS01515, WP_000144081.1, BC72_RS01510, BC72_RS15540, BC72_RS07435, WP_001195421.1, BC72_RS04190, WP_000799956.1, WP_000858575.1, BC72_RS15565, WP_000706350.1, WP_001301934.1, BC72_RS20485, BC72_RS03320, WP_000847825.1, WP_000364232.1, WP_001149589.1, WP_000789986.1, BC72_RS15515

Subsystem: Fructose and mannose metabolism